# Starch and sucrose metabolism - Pseudonocardia sp. HH130629-09
KEGG pathway pseh00500
Organism: Pseudonocardia sp. HH130629-09 (Prokaryotes > Bacteria > Actinomycetota > Pseudonocardia)
Derived from the reference map by orthology, which does not show that the pathway is active here.
Class: Metabolism > Carbohydrate metabolism

Glycogen biosynthesis, glucose-1P => glycogen/starch (module M00854, complete in this genome)
1) D-Glucose 1-phosphate => UDP-glucose. UTP + D-Glucose 1-phosphate <=> Diphosphate + UDP-glucose (R00289, EC 2.7.7.9). Catalysed by UTP--glucose-1-phosphate uridylyltransferase: XF36_21295.
2) UDP-glucose => Amylose. UDP-glucose + Amylose <=> UDP + Amylose (R00292, EC 2.4.1.11). Catalysed by glycogen synthase: XF36_19100.
3) From the substrate of step 1: D-Glucose 1-phosphate => ADP-glucose. ATP + D-Glucose 1-phosphate <=> Diphosphate + ADP-glucose (R00948, EC 2.7.7.27). Catalysed by glucose-1-phosphate adenylyltransferase: XF36_20275.
4) ADP-glucose => Amylose. Reaction R02421. No gene is listed for this step.
5) Amylose <=> Starch (R02110, EC 2.4.1.18). Catalysed by 1,4-alpha-glucan branching enzyme: XF36_19235; 1,4-alpha-glucan branching enzyme: XF36_19095.

Trehalose biosynthesis, D-glucose-1P => trehalose (module M00565, partly present)
1) D-Glucose 1-phosphate => ADP-glucose. Reaction R00948 (XF36_20275), as in step 3 of module M00854.
2) ADP-glucose => Amylose. Reaction R02421. No gene is listed for this step.
3) Amylose => Starch. Reaction R02110 (XF36_19235, XF36_19095), as in step 5 of module M00854.
4) Starch => Maltodextrin. Starch + n H2O <=> (n+1) Maltodextrin (R11261, EC 3.2.1.68). Catalysed by isoamylase: XF36_15320, XF36_19180.
5) Maltodextrin <=> 1-alpha-D-[(1->4)-alpha-D-Glucosyl](n-1)-alpha-D-glucopyranoside (R01824, EC 5.4.99.15). Catalysed by (1->4)-alpha-D-glucan 1-alpha-D-glucosylmutase: XF36_15325.
6) 1-alpha-D-[(1->4)-alpha-D-Glucosyl](n-1)-alpha-D-glucopyranoside => alpha,alpha-Trehalose. 1-alpha-D-[(1->4)-alpha-D-Glucosyl](n-1)-alpha-D-glucopyranoside + H2O <=> alpha,alpha-Trehalose + Maltodextrin (R11256, EC 3.2.1.141). Catalysed by maltooligosyltrehalose trehalohydrolase: XF36_15335.

Glycogen degradation, glycogen => glucose-6P (module M00855, partly present)
1) Starch => D-Glucose 1-phosphate. Starch + Orthophosphate <=> Amylose + D-Glucose 1-phosphate (R02111, EC 2.4.1.1). Catalysed by glycogen phosphorylase: XF36_19195; 4-alpha-glucanotransferase: XF36_22520.
2) D-Glucose 1-phosphate <=> D-Glucose 6-phosphate (R08639, EC 5.4.2.2). Catalysed by phosphoglucomutase: XF36_09895.

Further reactions
D-Glucose 1-phosphate => CDP-glucose. CTP + D-Glucose 1-phosphate <=> Diphosphate + CDP-glucose (R00956, EC 2.7.7.33). Catalysed by glucose-1-phosphate cytidylyltransferase: XF36_18675, XF36_21040.
D-Glucose => D-Glucose 6-phosphate. ATP + D-Glucose <=> ADP + D-Glucose 6-phosphate (R00299, EC 2.7.1.2). Catalysed by glucokinase: XF36_16365, XF36_08075.
alpha,alpha-Trehalose => D-Glucose + beta-D-Glucose 1-phosphate. alpha,alpha-Trehalose + Orthophosphate <=> D-Glucose + beta-D-Glucose 1-phosphate (R02727, EC 2.4.1.64). Catalysed by alpha,alpha-trehalose phosphorylase: XF36_10105.
D-Glucose 6-phosphate <=> D-Fructose 6-phosphate (R00771, EC 5.3.1.9). Catalysed by glucose-6-phosphate isomerase: XF36_11165, XF36_08930.
UDP-glucose + D-Glucose 6-phosphate => alpha,alpha'-Trehalose 6-phosphate. UDP-glucose + alpha-D-Glucose 6-phosphate <=> UDP + alpha,alpha'-Trehalose 6-phosphate (R02737, EC 2.4.1.15). Catalysed by trehalose 6-phosphate synthase: XF36_26455.
alpha,alpha'-Trehalose 6-phosphate => alpha,alpha-Trehalose. alpha,alpha'-Trehalose 6-phosphate + H2O <=> alpha,alpha-Trehalose + Orthophosphate (R02778, EC 3.1.3.12). Catalysed by trehalose 6-phosphate phosphatase: XF36_26450.
alpha,alpha-Trehalose => alpha,alpha'-Trehalose 6-phosphate. alpha,alpha-Trehalose + Protein N(pi)-phospho-L-histidine <=> alpha,alpha'-Trehalose 6-phosphate + Protein histidine (R02780, EC 2.7.1.201). Catalysed by sugar PTS system EIIA component: XF36_06935.
D-Glucose 1-phosphate + ADP-glucose => alpha-Maltose 1-phosphate. ADP-glucose + D-Glucose 1-phosphate <=> ADP + alpha-Maltose 1-phosphate (R11530, EC 2.4.1.342). Catalysed by alpha-maltose-1-phosphate synthase: XF36_20280.
alpha-Maltose 1-phosphate => Amylose. alpha-Maltose 1-phosphate + Amylose(n) <=> Orthophosphate + Amylose(n+2) (R09994, EC 2.4.99.16). Catalysed by starch synthase (maltosyl-transferring): XF36_19200.
Starch <=> Dextrin + Maltose (R02112, EC 3.2.1.133). Catalysed by cyclomaltodextrinase / maltogenic alpha-amylase / neopullulanase: XF36_05580.
Maltose => D-Glucose. Maltose + H2O <=> 2 D-Glucose (R00028, EC 3.2.1.20). Catalysed by alpha-glucosidase: XF36_05400.
Maltose => Maltose 6'-phosphate. Protein N(pi)-phospho-L-histidine + Maltose <=> Protein histidine + Maltose 6'-phosphate (R04111, EC 2.7.1.208). Catalysed by sugar PTS system EIIA component: XF36_06935.
Maltose => D-Glucose + Amylose. Amylose + n D-Glucose <=> n Maltose (R05196, EC 2.4.1.25). Catalysed by 4-alpha-glucanotransferase: XF36_22520.
Maltose => alpha-Maltose 1-phosphate. ATP + Maltose <=> ADP + alpha-Maltose 1-phosphate (R09945, EC 2.7.1.175). Catalysed by maltokinase: XF36_19210.
Cyclomaltodextrin => Maltodextrin. Cyclomaltodextrin + H2O <=> Maltodextrin (R03122, EC 3.2.1.54). Catalysed by cyclomaltodextrinase / maltogenic alpha-amylase / neopullulanase: XF36_05580.
Maltodextrin => Maltose. Maltodextrin + H2O <=> Maltose (R11262, EC 3.2.1.133). Catalysed by cyclomaltodextrinase / maltogenic alpha-amylase / neopullulanase: XF36_05580.
Sucrose => D-Glucose + D-Fructose. Sucrose + H2O <=> D-Fructose + D-Glucose (R00801, EC 3.2.1.20). Catalysed by alpha-glucosidase: XF36_05400.
D-Fructose => D-Fructose 6-phosphate. ATP + D-Fructose <=> ADP + D-Fructose 6-phosphate (R00760, EC 2.7.1.4). Catalysed by fructokinase: XF36_04775.

Modules complete in this genome
Glycogen biosynthesis, glucose-1P => glycogen/starch (M00854)
